The Consensus Genome-Scale Metabolic Model of Yeast (cltorrealba/DC_dFBA_Zenteno): Citrate cycle (TCA cycle)
Organism: Saccharomyces cerevisiae S288C
20 reactions and 26 genes.

1. citrate to cis-aconitate(3-), cytoplasmic, EC 4.2.1.3
   citrate <=> cis-aconitate + H2O  (cytoplasm)
   Genes: ACO1
   Evidence: PMID 15975908

2. cis-aconitate(3-) to isocitrate, EC 4.2.1.3
   cis-aconitate + H2O <=> isocitrate  (cytoplasm)
   Genes: ACO1
   Evidence: PMID 15975908

3. isocitrate dehydrogenase (NADP), EC 1.1.1.42
   isocitrate + NADP(+) <=> 2-oxoglutarate + CO2 + NADPH  (cytoplasm)
   Genes: IDP2
   Evidence: PMID 9175438

4. fumarase, cytoplasmic, EC 4.2.1.2
   fumarate + H2O <=> (S)-malate  (cytoplasm)
   Genes: FUM1
   Evidence: PMID 11585823, 20231875

5. malate dehydrogenase, cytoplasmic, EC 1.1.1.37
   (S)-malate + NAD => H+ + NADH + oxaloacetate  (cytoplasm)
   Genes: MDH2
   Evidence: PMID 11914276

6. isocitrate dehydrogenase (NADP+), peroxisomal, EC 1.1.1.42
   isocitrate + NADP(+) => 2-oxoglutarate + CO2 + NADPH  (peroxisome)
   Genes: IDP3
   Evidence: PMID 9175438

7. malate dehydrogenase, peroxisomal, EC 1.1.1.37
   (S)-malate + NAD <=> H+ + NADH + oxaloacetate  (peroxisome)
   Genes: MDH3
   Evidence: PMID 9175438

8. citrate synthase, peroxisomal, EC 2.3.3.16
   acetyl-CoA + H2O + oxaloacetate => citrate + CoA + H+  (peroxisome)
   Genes: CIT2
   Evidence: PMID 10587442

9. cis-aconitate(3-) to isocitrate, EC 4.2.1.3
   cis-aconitate + H2O <=> isocitrate  (mitochondrion)
   Genes: ACO1
   Evidence: PMID 21623372

10. isocitrate dehydrogenase (NAD+), EC 1.1.1.41
   isocitrate + NAD => 2-oxoglutarate + CO2 + NADH  (mitochondrion)
   Genes: IDH1 and IDH2
   Evidence: PMID 1644826

11. oxoglutarate dehydrogenase (lipoamide), EC 1.2.4.2, 1.8.1.4, 2.3.1.61
   2-oxoglutarate + H+ + lipoamide => CO2 + S(8)-succinyldihydrolipoamide  (mitochondrion)
   Genes: (KGD2 and LPD1 and KGD1 and KGD4) or (KGD2 and LPD1 and KGD1)
   Evidence: PMID 10224250

12. oxoglutarate dehydrogenase (dihydrolipoamide S-succinyltransferase), EC 1.2.4.2, 1.8.1.4, 2.3.1.61
   CoA + S(8)-succinyldihydrolipoamide => dihydrolipoamide + succinyl-CoA  (mitochondrion)
   Genes: (KGD2 and LPD1 and KGD1 and KGD4) or (KGD2 and LPD1 and KGD1)
   Evidence: PMID 2178788

13. succinate-CoA ligase (ADP-forming), EC 6.2.1.5
   ADP + phosphate + succinyl-CoA => ATP + CoA + succinate  (mitochondrion)
   Genes: LSC2 and LSC1
   Evidence: PMID 9874242

14. fumarate reductase, EC 1.3.1.6
   FADH2 + fumarate <=> FAD + H+ + succinate  (mitochondrion)
   Genes: FRD1
   Evidence: PMID 22672422, 8946166, 9587404
   Note: model.S(606,350) curated (PR #222)

15. succinate dehydrogenase (ubiquinone-6), EC 1.3.5.1
   succinate + ubiquinone-6 <=> fumarate + ubiquinol-6  (mitochondrion)
   Genes: (SDH4 and SDH9 and SDH3 and SDH2) or (SDH4 and SDH3 and SDH1 and SDH2) or (SHH4 and SDH9 and SDH3 and SDH2)
   Evidence: PMID 9929002

16. fumarase, EC 4.2.1.2
   fumarate + H2O <=> (S)-malate  (mitochondrion)
   Genes: FUM1
   Evidence: PMID 9627400

17. malate dehydrogenase, EC 1.1.1.37
   (S)-malate + NAD => H+ + NADH + oxaloacetate  (mitochondrion)
   Genes: MDH1
   Evidence: PMID 9175438

18. citrate synthase, EC 2.3.3.1
   acetyl-CoA + H2O + oxaloacetate => citrate + CoA + H+  (mitochondrion)
   Genes: CIT1 or CIT3
   Evidence: PMID 9140965

19. citrate to cis-aconitate(3-), EC 4.2.1.3
   citrate <=> cis-aconitate + H2O  (mitochondrion)
   Genes: ACO1
   Evidence: PMID 21623372

20. isocitrate dehydrogenase, EC 1.1.1.42
   isocitrate + NADP(+) => 2-oxoglutarate + CO2 + NADPH  (mitochondrion)
   Genes: IDP1
   Evidence: PMID 1989987, 8099357